A KEGG organism pathway
Organism: Dehalococcoides mccartyi GT (Prokaryotes > Bacteria > Chloroflexota > Dehalococcoides)
The steps and any description are KEGG's general ones. This genome's genes are matched to them by orthology.

[Reaction sequence 1]
1. IMP => Xanthosine 5'-phosphate. IMP + NAD+ + H2O <=> Xanthosine 5'-phosphate + NADH + H+ (R01130, EC 1.1.1.205). Catalysed by IMP dehydrogenase: DehalGT_0327.
2. Xanthosine 5'-phosphate => GMP. ATP + Xanthosine 5'-phosphate + Ammonia <=> AMP + Diphosphate + GMP (R01230, EC 6.3.5.2). Catalysed by GMP synthase (glutamine-hydrolysing): DehalGT_0716. Alternatively: ATP + Xanthosine 5'-phosphate + L-Glutamine + H2O <=> AMP + Diphosphate + GMP + L-Glutamate (R01231, EC 6.3.5.2). Catalysed by GMP synthase (glutamine-hydrolysing): DehalGT_0716.
3. GMP <=> GDP. ATP + GMP <=> ADP + GDP (R00332, EC 2.7.4.8). Catalysed by guanylate kinase: DehalGT_0034.
4. GDP <=> GTP. ATP + GDP <=> ADP + GTP (R00330, EC 2.7.4.6). Catalysed by nucleoside-diphosphate kinase: DehalGT_0337.

[Reaction sequence 2]
1. UMP <=> UDP. ATP + UMP <=> ADP + UDP (R00158, EC 2.7.4.22). Catalysed by uridylate kinase: DehalGT_0319.
2. UDP <=> UTP. ATP + UDP <=> ADP + UTP (R00156, EC 2.7.4.6). Catalysed by nucleoside-diphosphate kinase: DehalGT_0337.
3. UTP => CTP. ATP + UTP + Ammonia <=> ADP + Orthophosphate + CTP (R00571, EC 6.3.4.2). Catalysed by CTP synthase: DehalGT_1127. Alternatively: ATP + UTP + L-Glutamine + H2O <=> ADP + Orthophosphate + CTP + L-Glutamate (R00573, EC 6.3.4.2). Catalysed by CTP synthase: DehalGT_1127.
4. CTP <=> CDP. ATP + CDP <=> ADP + CTP (R00570, EC 2.7.4.6). Catalysed by nucleoside-diphosphate kinase: DehalGT_0337.

[Reaction sequence 3]
1. IMP => N6-(1,2-Dicarboxyethyl)-AMP. GTP + IMP + L-Aspartate <=> GDP + Orthophosphate + N6-(1,2-Dicarboxyethyl)-AMP (R01135, EC 6.3.4.4). Catalysed by adenylosuccinate synthase: DehalGT_0820.
2. N6-(1,2-Dicarboxyethyl)-AMP => AMP. N6-(1,2-Dicarboxyethyl)-AMP <=> Fumarate + AMP (R01083, EC 4.3.2.2). Catalysed by adenylosuccinate lyase: DehalGT_0720.
3. AMP <=> ADP. ATP + AMP <=> 2 ADP (R00127, EC 2.7.4.3). Catalysed by adenylate kinase: DehalGT_0435.
4. ADP <=> ATP. ATP + NDP <=> ADP + Nucleoside triphosphate (R00331, EC 2.7.4.6). Catalysed by nucleoside-diphosphate kinase: DehalGT_0337.

[Reaction sequence 4]
1. ADP => dADP. dADP + Thioredoxin disulfide + H2O <=> Thioredoxin + ADP (R02017, EC 1.17.4.1). Catalysed by ribonucleoside-diphosphate reductase alpha chain: DehalGT_0295, DehalGT_0558.
2. dADP <=> dATP. ATP + dADP <=> ADP + dATP (R01137, EC 2.7.4.6). Catalysed by nucleoside-diphosphate kinase: DehalGT_0337.
3. New starting compound: GDP => dGDP. dGDP + Thioredoxin disulfide + H2O <=> GDP + Thioredoxin (R02019, EC 1.17.4.1). Catalysed by ribonucleoside-diphosphate reductase alpha chain: DehalGT_0295, DehalGT_0558.
4. dGDP <=> dGTP. ATP + dGDP <=> ADP + dGTP (R01857, EC 2.7.4.6). Catalysed by nucleoside-diphosphate kinase: DehalGT_0337.
5. New starting compound: CDP => dCDP. dCDP + Thioredoxin disulfide + H2O <=> Thioredoxin + CDP (R02024, EC 1.17.4.1). Catalysed by ribonucleoside-diphosphate reductase alpha chain: DehalGT_0295, DehalGT_0558.
6. dCDP <=> dCTP. ATP + dCDP <=> ADP + dCTP (R02326, EC 2.7.4.6). Catalysed by nucleoside-diphosphate kinase: DehalGT_0337.
7. New starting compound: UDP <=> dUDP. dUDP + Thioredoxin disulfide + H2O <=> Thioredoxin + UDP (R02018, EC 1.17.4.1). Catalysed by ribonucleoside-diphosphate reductase alpha chain: DehalGT_0295, DehalGT_0558.
8. dUDP <=> dUTP. ATP + dUDP <=> ADP + dUTP (R02331, EC 2.7.4.6). Catalysed by nucleoside-diphosphate kinase: DehalGT_0337.

[Reaction sequence 5]
1. UDP <=> dUDP. Reaction R02018 (DehalGT_0295, DehalGT_0558), as in step 7 of reaction sequence 4.
2. dUDP <=> dUTP. Reaction R02331 (DehalGT_0337), as in step 8 of reaction sequence 4.
3. dUTP => dUMP. dUTP + H2O <=> dUMP + Diphosphate (R02100, EC 3.6.1.23). Catalysed by dUTP diphosphatase: DehalGT_0358.
4. dUMP => dTMP. dUMP + 5,10-Methylenetetrahydrofolate <=> Dihydrofolate + dTMP (R02101, EC 2.1.1.45). Catalysed by thymidylate synthase: DehalGT_0699. Alternatively: 5,10-Methylenetetrahydrofolate + dUMP + NADPH + H+ <=> Tetrahydrofolate + dTMP + NADP+ (R06613, EC 2.1.1.148). Catalysed by thymidylate synthase (FAD): DehalGT_1193.
5. dTMP => dTDP. ATP + dTMP <=> ADP + dTDP (R02094, EC 2.7.4.9). Catalysed by dTMP kinase: DehalGT_0665.
6. dTDP <=> dTTP. ATP + dTDP <=> ADP + dTTP (R02093, EC 2.7.4.6). Catalysed by nucleoside-diphosphate kinase: DehalGT_0337.

[Further reactions]
  IMP => Inosine. IMP + H2O <=> Inosine + Orthophosphate (R01126, EC 3.1.3.5). Catalysed by 5'/3'-nucleotidase: DehalGT_0684.
  AMP => Adenosine. AMP + H2O <=> Adenosine + Orthophosphate (R00183, EC 3.1.3.5). Catalysed by 5'/3'-nucleotidase: DehalGT_0684.
  GMP => Guanosine. GMP + H2O <=> Guanosine + Orthophosphate (R01227, EC 3.1.3.5). Catalysed by 5'/3'-nucleotidase: DehalGT_0684.
  Adenine => Hypoxanthine. Adenine + H2O <=> Hypoxanthine + Ammonia (R01244, EC 3.5.4.2). Catalysed by adenine deaminase: DehalGT_0678.
  Hypoxanthine => IMP. IMP + Diphosphate <=> Hypoxanthine + 5-Phospho-alpha-D-ribose 1-diphosphate (R01132, EC 2.4.2.8). Catalysed by hypoxanthine phosphoribosyltransferase: DehalGT_0638, DehalGT_0679.
  dGTP => Deoxyguanosine. dGTP + H2O <=> Deoxyguanosine + Triphosphate (R01856, EC 3.1.5.1). Catalysed by dGTPase: DehalGT_0491, DehalGT_1006.
  dGMP => Deoxyguanosine. dGMP + H2O <=> Deoxyguanosine + Orthophosphate (R01968, EC 3.1.3.5). Catalysed by 5'/3'-nucleotidase: DehalGT_0684.
  Guanine => GMP. GMP + Diphosphate <=> Guanine + 5-Phospho-alpha-D-ribose 1-diphosphate (R01229, EC 2.4.2.8). Catalysed by hypoxanthine phosphoribosyltransferase: DehalGT_0638, DehalGT_0679.
  dGMP <=> dGDP. ATP + dGMP <=> ADP + dGDP (R02090, EC 2.7.4.8). Catalysed by guanylate kinase: DehalGT_0034.
  Uracil => UMP. UMP + Diphosphate <=> Uracil + 5-Phospho-alpha-D-ribose 1-diphosphate (R00966, EC 2.4.2.9). Catalysed by pyrimidine operon attenuation protein / uracil phosphoribosyltransferase: DehalGT_0939.
  UMP => Uridine. UMP + H2O <=> Uridine + Orthophosphate (R00963, EC 3.1.3.5). Catalysed by 5'/3'-nucleotidase: DehalGT_0684.
  CMP => Cytidine. CMP + H2O <=> Cytidine + Orthophosphate (R00511, EC 3.1.3.5). Catalysed by 5'/3'-nucleotidase: DehalGT_0684.
  dCMP => dUMP. dCMP + H2O <=> dUMP + Ammonia (R01663, EC 3.5.4.12). Catalysed by dCMP deaminase: DehalGT_0356.
  dUMP => dUDP. ATP + dUMP <=> ADP + dUDP (R02098, EC 2.7.4.9). Catalysed by dTMP kinase: DehalGT_0665.
  dUMP => Deoxyuridine. dUMP + H2O <=> Deoxyuridine + Orthophosphate (R02102, EC 3.1.3.5). Catalysed by 5'/3'-nucleotidase: DehalGT_0684.
  dCMP => Deoxycytidine. dCMP + H2O <=> Deoxycytidine + Orthophosphate (R01664, EC 3.1.3.5). Catalysed by 5'/3'-nucleotidase: DehalGT_0684.
  dTMP => Thymidine. dTMP + H2O <=> Thymidine + Orthophosphate (R01569, EC 3.1.3.5). Catalysed by 5'/3'-nucleotidase: DehalGT_0684.
  dTTP => dTMP. dTTP + H2O <=> dTMP + Diphosphate (R11323, EC 3.6.1.9, 3.6.1.-). Catalysed by nucleoside triphosphate diphosphatase: DehalGT_1429; nucleoside triphosphate pyrophosphatase: DehalGT_0903.
  Xanthine => Xanthosine 5'-phosphate. Xanthosine 5'-phosphate + Diphosphate <=> Xanthine + 5-Phospho-alpha-D-ribose 1-diphosphate (R02142, EC 2.4.2.8). Catalysed by hypoxanthine phosphoribosyltransferase: DehalGT_0638, DehalGT_0679.
  Xanthosine 5'-phosphate => Xanthosine. Xanthosine 5'-phosphate + H2O <=> Xanthosine + Orthophosphate (R02719, EC 3.1.3.5). Catalysed by 5'/3'-nucleotidase: DehalGT_0684.
  ATP => AMP. ATP + H2O <=> AMP + Diphosphate (R00087, EC 3.6.1.9). Catalysed by nucleoside triphosphate diphosphatase: DehalGT_1429.
  GTP => GMP. GTP + H2O <=> GMP + Diphosphate (R00426, EC 3.6.1.9). Catalysed by nucleoside triphosphate diphosphatase: DehalGT_1429.
  UTP => UMP. UTP + H2O <=> UMP + Diphosphate (R00662, EC 3.6.1.9, 3.6.1.-). Catalysed by nucleoside triphosphate diphosphatase: DehalGT_1429; nucleoside triphosphate pyrophosphatase: DehalGT_0903.
  CTP => CMP. CTP + H2O <=> CMP + Diphosphate (R00515, EC 3.6.1.9, 3.6.1.-). Catalysed by nucleoside triphosphate diphosphatase: DehalGT_1429; nucleoside triphosphate pyrophosphatase: DehalGT_0903.
  XTP => Xanthosine 5'-phosphate. XTP + H2O <=> Xanthosine 5'-phosphate + Diphosphate (R02720, EC 3.6.1.66). Catalysed by XTP/dITP diphosphohydrolase: DehalGT_0966.
  dIDP <=> dITP. ATP + dIDP <=> ADP + dITP (R03530, EC 2.7.4.6). Catalysed by nucleoside-diphosphate kinase: DehalGT_0337.
  dITP => 2'-Deoxyinosine 5'-phosphate. dITP + H2O <=> 2'-Deoxyinosine 5'-phosphate + Diphosphate (R03531, EC 3.6.1.66). Catalysed by XTP/dITP diphosphohydrolase: DehalGT_0966.
  2'-Deoxyinosine 5'-phosphate => Deoxyinosine. 2'-Deoxyinosine 5'-phosphate + H2O <=> Deoxyinosine + Orthophosphate (R12958, EC 3.1.3.5). Catalysed by 5'/3'-nucleotidase: DehalGT_0684.
  IDP <=> ITP. ATP + IDP <=> ADP + ITP (R00722, EC 2.7.4.6). Catalysed by nucleoside-diphosphate kinase: DehalGT_0337.
  dAMP <=> dADP. ATP + dAMP <=> ADP + dADP (R01547, EC 2.7.4.3). Catalysed by adenylate kinase: DehalGT_0435.
  dAMP => Deoxyadenosine. dAMP + H2O <=> Deoxyadenosine + Orthophosphate (R02088, EC 3.1.3.5). Catalysed by 5'/3'-nucleotidase: DehalGT_0684.

Name of this pathway: Nucleotide metabolism - Dehalococcoides mccartyi GT
KEGG pathway deg01232
Class: Pathway map

[Modules complete in this genome]
  Adenine ribonucleotide biosynthesis, IMP => ADP,ATP (M00049)
  Guanine ribonucleotide biosynthesis, IMP => GDP,GTP (M00050)
  Pyrimidine ribonucleotide biosynthesis, UMP => UDP/UTP,CDP/CTP (M00052)
